Porphyrin and chlorophyll metabolism in Methanothermococcus okinawensis (strain DSM 14208 / JCM 11175 / IH1)
Subsystem of Path2Models BMID000000141815, a genome-scale metabolic model of Methanothermococcus okinawensis (strain DSM 14208 / JCM 11175 / IH1). It holds 38 reactions and 46 genes.
The model assigns no subsystems; reactions are grouped by the KEGG pathway of their KEGG reaction, so a group may be only a fragment of its pathway. Arrows are two-way because the pipeline did not curate directions.

reaction | equation | compartment | EC | gene rule | PMID
Magnesium-protoporphyrin IX chelatase | H2O + ATP + Mg(2+) + Protoporphyrin ⇌ 3 H(+) + ADP + phosphate + Mg-protoporphyrin | intracellular | 6.6.1.1 | METOK_RS05970 [Metok_1169] or MetaCyc_GHB9_838_MONOMER or MetaCyc_GHB9_1208_MONOMER or MetaCyc_GHB9_1209_MONOMER | -
porphobilinogen:(4-[2-carboxyethyl]-3-[carboxymethyl]pyrrol-2-yl)methyltransferase (hydrolysing) | H2O + 4 porphobilinogen(1-) ⇌ 4 NH4(+) + preuroporphyrinogen(8-) | intracellular | 2.5.1.61, 4.2.1.24, 4.3.1.8 | hemC [Metok_0592] | -
Hydroxymethylbilane hydro-lyase(cyclizing) | H2O + uroporphyrinogen III(8-) ⇌ preuroporphyrinogen(8-) | intracellular | 4.2.1.75 | METOK_RS07290 [Metok_1433] | -
5-aminolevulinate hydro-lyase (adding 5-aminolevulinate and cyclizing; porphobilinogen-forming) | H(+) + 2 H2O + porphobilinogen(1-) ⇌ 2 5-aminolevulinate | intracellular | 4.2.1.24 | hemB [Metok_0528] or MetaCyc_GHB9_535_MONOMER | -
(S)-4-Amino-5-oxopentanoate 4,5-aminomutase | 5-aminolevulinate ⇌ (S)-4-amino-5-oxopentanoic acid zwitterion | intracellular | 5.4.3.8 | hemL [Metok_0827] or MetaCyc_GHB9_862_MONOMER | -
L-glutamate-semialdehyde: NADP+ oxidoreductase(L-glutamyl-tRNA(Glu)-forming) | H(+) + NADPH + L-glutamyl-tRNA(Glu) ⇌ (S)-4-amino-5-oxopentanoic acid zwitterion + NADP(+) + tRNA(Glu) | intracellular | 1.2.1.70 | hemA [Metok_0975] or MetaCyc_GHB9_1012_MONOMER | -
R05812 | H(+) + cobalt-precorrin-6A + NADPH ⇌ NADP(+) + cobalt-dihydro-precorrin 6 | intracellular | 1.3.1.54 | cobK [Metok_0153] | -
R07774 | CO(2) + S-adenosyl-L-homocysteine + cobalt-precorrin-7 ⇌ S-adenosyl-L-methionine + cobalt-dihydro-precorrin 6 | intracellular | 2.1.1.- | METOK_RS05455 [Metok_1067] | -
S-adenosyl-L-methionine:uroporphyrin-III C-methyltransferase | H(+) + 2 S-adenosyl-L-homocysteine + dihydrosirohydrochlorin ⇌ 2 S-adenosyl-L-methionine + uroporphyrinogen III(8-) | intracellular | 2.1.1.107 | cobA [Metok_1280] | -
S-adenosyl-L-methionine:cobalt-factor-II C20-methyltransferase | H(+) + S-adenosyl-L-homocysteine + cobalt-factor III ⇌ S-adenosyl-L-methionine + cobalt-sirohydrochlorin | intracellular | 2.1.1.151 | cobI [Metok_0257] or MetaCyc_GHB9_258_MONOMER | -
R05809 | S-adenosyl-L-homocysteine + cobalt-precorrin 4 ⇌ S-adenosyl-L-methionine + cobalt-precorrin 3 | intracellular | 2.1.1.131 | cobJ [Metok_0384] | -
cobalt-precorrin-4 methyltransferase | H(+) + S-adenosyl-L-homocysteine + cobalt-precorrin 5 ⇌ S-adenosyl-L-methionine + cobalt-precorrin 4 | intracellular | 2.1.1.133 | cobM [Metok_0673] | -
S-adenosyl-L-methionine:precorrin-7 C15-methyltransferase (C-12-decarboxylating) | H(+) + S-adenosyl-L-homocysteine + cobalt-precorrin-8X ⇌ S-adenosyl-L-methionine + cobalt-precorrin-7 | intracellular | 2.1.1.196 | cbiT [Metok_0211] | -
S-adenosyl-L-methionine:precorrin-4 C20-methyltransferase | H(+) + precorrin-3A(7-) + S-adenosyl-L-homocysteine ⇌ S-adenosyl-L-methionine + dihydrosirohydrochlorin | intracellular | 2.1.1.130 | cobI [Metok_0257] | -
S-adenosyl-L-methionine:precorrin-3B C17-methyltransferase | 2 H(+) + precorrin-4(8-) + S-adenosyl-L-homocysteine ⇌ precorrin-3B(7-) + S-adenosyl-L-methionine | intracellular | 2.1.1.131 | cobJ [Metok_0384] | -
S-adenosyl-L-methionine:precorrin-4 C11 methyltransferase | H(+) + precorrin-5(8-) + S-adenosyl-L-homocysteine ⇌ precorrin-4(8-) + S-adenosyl-L-methionine | intracellular | 2.1.1.133 | cobM [Metok_0673] or MetaCyc_GHB9_693_MONOMER | -
S-adenosyl-L-methionine:cobalt-precorrin-5B (C1)-methyltransferase | 2 H(+) + S-adenosyl-L-homocysteine + cobalt-precorrin-6A ⇌ S-adenosyl-L-methionine + Cobalt-precorrin 5B | intracellular | 2.1.1.195 | cbiD [Metok_0011] | -
cobalt-precorrin 5A acylhydrolase | H(+) + acetaldehyde + Cobalt-precorrin 5B ⇌ 2 H(+) + H2O + cobalt-precorrin 5 | intracellular | 3.7.1.12 | METOK_RS00045 [Metok_0008] | -
S-Adenosyl-L-methionine:1-precorrin-6Y C5,15-methyltransferase (C-12-decarboxylating) | 2 H(+) + CO(2) + precorrin-8X(7-) + 2 S-adenosyl-L-homocysteine ⇌ 2 S-adenosyl-L-methionine + precorrin-6B | intracellular | 2.1.1.132 | MetaCyc_GHB9_1108_MONOMER | -
precorrin-6Y:NADP+ oxidoreductase | H(+) + H(+) + precorrin-6A + NADPH ⇌ NADP(+) + precorrin-6B | intracellular | 1.3.1.54 | cobK [Metok_0153] | -
S-Adenosyl-L-methionine:uroporphyrin-III C-methyltransferase | H(+) + NADH(2-) + sirohydrochlorin ⇌ NAD(+) + dihydrosirohydrochlorin | intracellular | 1.3.1.76, 2.1.1.107 | METOK_RS04975 [Metok_0974] | -
sirohydrochlorin cobalt-lyase | H(+) + cobalt-sirohydrochlorin ⇌ Co(2+) + sirohydrochlorin | intracellular | 4.99.1.3 | cfbA [Metok_0650] or MetaCyc_GHB9_671_MONOMER | -
hydrogenobyrinic-acid-a,c-diamide:cobalt cobalt-ligase (ADP-forming) | H2O + ATP + Co(2+) + hydrogenobyrinate a,c-diamide ⇌ 3 H(+) + ADP + phosphate + cob(II)yrinic acid a,c diamide(4-) | intracellular | 6.6.1.2 | cobN [Metok_0803] or cobN [Metok_1167] or MetaCyc_GHB9_838_MONOMER | -
cobyrinate:L-glutamine amido-ligase (ADP-forming) | 2 H(+) + 2 ADP + 2 L-glutamate + 2 phosphate + cob(II)yrinic acid a,c diamide(4-) ⇌ cob(II)yrinate(6-) + 2 H2O + 2 ATP + 2 L-glutamine zwitterion | intracellular | 6.3.5.11 | cfbB [Metok_0060] | -
R05814 | cob(II)yrinate(6-) ⇌ cobalt-precorrin-8X | intracellular | 5.4.1.2 | METOK_RS07555 [Metok_1486] | -
R05224 | 2 H2O + 2 ATP + 2 L-glutamine zwitterion + hydrogenobyrinate ⇌ 2 H(+) + 2 ADP + 2 L-glutamate + 2 phosphate + hydrogenobyrinate a,c-diamide | intracellular | 6.3.5.9 | cfbB [Metok_0060] or MetaCyc_GHB9_60_MONOMER or MetaCyc_GHB9_1406_MONOMER or MetaCyc_GHB9_1605_MONOMER | -
L-glutamate:tRNA(Glu) ligase (AMP-forming) | ATP + L-glutamate + tRNA(Glu) ⇌ diphosphate(3-) + AMP + L-glutamyl-tRNA(Glu) | intracellular | 6.1.1.17, 6.1.1.24 | METOK_RS05545 [Metok_1085] or MetaCyc_GHB9_1126_MONOMER | -
R05222 | H(+) + GTP + adenosylcobinamide phosphate(1-) ⇌ diphosphate(3-) + adenosylcobinamide-GDP | intracellular | 2.7.7.62 | MetaCyc_GHB9_132_MONOMER | -
R05223 | H(+) + GMP(3-) + adenosylcobalamin ⇌ adenosylcobinamide-GDP + alpha-ribazole | intracellular | 2.7.8.26 | cobS [Metok_0753] or MetaCyc_GHB9_781_MONOMER | -
R04594 | alpha-ribazole + phosphate ⇌ alpha-ribazole 5'-phosphate(2-) + H2O | intracellular | 3.1.3.73 | - | -
Nicotinate-nucleotide:dimethylbenzimidazole phospho-D-ribosyltransferase | H(+) + alpha-ribazole 5'-phosphate(2-) + nicotinate ⇌ 5,6-dimethylbenzimidazole + nicotinate beta-D-ribonucleotide | intracellular | 2.4.2.21 | - | -
R05225 | 4 H(+) + 4 ADP + adenosylcobyrate + 4 L-glutamate + 4 phosphate ⇌ adenosylcob(III)yrinate a,c-diamide + 4 H2O + 4 ATP + 4 L-glutamine zwitterion | intracellular | 6.3.5.10 | cobQ [Metok_1544] or MetaCyc_GHB9_1586_MONOMER | -
S-Adenosyl-L-methionine:uroporphyrin-III C-methyltransferase | H(+) + 2 H(+) + siroheme ⇌ Fe(2+) + sirohydrochlorin | intracellular | 4.99.1.4 | METOK_RS04975 [Metok_0974] or MetaCyc_GHB9_1011_MONOMER | -
Fe(II):oxygen oxidoreductase | 4 H(+) + 4 Fe(2+) + dioxygen ⇌ 4 Fe(3+) + 2 H2O | intracellular | 1.16.3.1 | METOK_RS08120 [Metok_1601] or MetaCyc_GHB9_1643_MONOMER | -
Precorrin 8X 11,12-methylmutase | H(+) + precorrin-8X(7-) ⇌ hydrogenobyrinate | intracellular | 5.4.1.2 | METOK_RS07555 [Metok_1486] or MetaCyc_GHB9_1528_MONOMER | -
adenosylcobyric acid:(R)-1-aminopropan-2-ol ligase (ADP-forming) | H(+) + adenosylcobinamide + ADP + phosphate ⇌ (2R)-2-hydroxypropylammonium + ATP + adenosylcobyrate | intracellular | 6.3.1.10 | cbiB [Metok_0530] | -
adenosylcobyric acid:(R)-1-aminopropan-2-yl phosphate ligase | H(+) + ADP + adenosylcobinamide phosphate(1-) + phosphate ⇌ (R)-1-ammoniopropan-2-yl phosphate(1-) + ATP + adenosylcobyrate | intracellular | 6.3.1.10 | cbiB [Metok_0530] or MetaCyc_GHB9_537_MONOMER | -
adenosylcobinamide amidohydrolase | H2O + adenosylcobinamide ⇌ (2R)-2-hydroxypropylammonium + adenosylcobyrate | intracellular | 3.5.1.90 | cbiB [Metok_0530] | -

Genes: METOK_RS08120, MetaCyc_GHB9_1643_MONOMER, METOK_RS05970, MetaCyc_GHB9_838_MONOMER, MetaCyc_GHB9_1208_MONOMER, MetaCyc_GHB9_1209_MONOMER, METOK_RS07290, cobA, hemC, hemB, MetaCyc_GHB9_535_MONOMER, hemL, MetaCyc_GHB9_862_MONOMER, hemA, MetaCyc_GHB9_1012_MONOMER, METOK_RS05545, MetaCyc_GHB9_1126_MONOMER, METOK_RS04975, MetaCyc_GHB9_1011_MONOMER, cfbA, MetaCyc_GHB9_671_MONOMER, cobI, MetaCyc_GHB9_258_MONOMER, cobJ, cobM, cobK, METOK_RS05455, cbiT, MetaCyc_GHB9_693_MONOMER, METOK_RS07555, MetaCyc_GHB9_1528_MONOMER, cfbB, MetaCyc_GHB9_60_MONOMER, MetaCyc_GHB9_1406_MONOMER, MetaCyc_GHB9_1605_MONOMER, cobN, cobQ, MetaCyc_GHB9_1586_MONOMER, cobS, MetaCyc_GHB9_781_MONOMER, cbiB, MetaCyc_GHB9_537_MONOMER, METOK_RS00045, cbiD, MetaCyc_GHB9_132_MONOMER, MetaCyc_GHB9_1108_MONOMER